One subsystem of 2702.149 (emmamglass/bacterialvaginosis_interactions), a genome-scale metabolic model of Gardnerella vaginalis: 3 reactions and 5 genes.
The model file names no subsystems; reactions are grouped by the subsystem or pathway that their identifiers have in BiGG, VMH, KEGG or MetaCyc, so a group may be only a fragment of its pathway.
The model names genes by KEGG entries, such as bad:BAD_1085. These are probably homologs, not this organism's own genes.

1. Udp-N-Acetylmuramoyl-L-Alanyl-D-Glutamate:(L)-Meso-2,6-Diaminoheptanedioate Gamma-Ligase (Adp-Forming), EC 6.3.2.13
   meso-2,6-Diaminopimelate + ATP + UDP-N-acetylmuramoyl-L-alanyl-D-glutamate -> UDP-N-acetylmuramoyl-L-alanyl-D-gamma-glutamyl-meso-2-6-diaminopimelate + ADP + Phosphate + H+  (cytosol)
   Genes: bad:BAD_1085 or sanw:G7063_06460

2. UDP-N-acetylmuramoyl-L-alanyl-D-glutamyl-meso-2,6-diaminopimeloyl-D-alanyl-D-alanine synthetase, EC 6.3.2.10, 6.3.2.15
   Ala-Ala + UDP-N-acetylmuramoyl-L-alanyl-D-gamma-glutamyl-meso-2-6-diaminopimelate + ATP <-> UDP-N-acetylmuramoyl-L-alanyl-D-glutamyl-6-carboxy-L-lysyl-D-alanyl- D-alanine + ADP + Phosphate + H+  (cytosol)
   Genes: gvh:HMPREF9231_1087 or slac:SKTS_14590

3. N-Succinyl-LL-2,6-diaminoheptanedioate amidohydrolase, EC 3.5.1.18
   N-Succinyl-L-2,6-diaminopimelate + H2O <-> LL-2,6-Diaminopimelate + Succinate  (cytosol)
   Genes: sgo:SGO_0459

Genes: gvh:HMPREF9231_1087, slac:SKTS_14590, bad:BAD_1085, sanw:G7063_06460, sgo:SGO_0459

Subsystem: Lysine biosynthesis